Fatty acid elongation in mitochondria in an organism or community that the file does not name
Subsystem of Ectocarpus_orthofinder (natJimenez/eukaryo_methods), a genome-scale metabolic model of an organism or community that the file does not name. It holds 18 reactions and 5 genes.

1. acetyl-CoA C-acyltransferase (C6:0), EC 2.3.1.16, 2.3.1.9
   Acetyl-CoA + Butanoyl-CoA => CoA + 3-Oxohexanoyl-CoA  (mitochondria)
   Genes: CBJ49265.1

2. 3-hydroxyacyl-CoA dehydrogenase (C6:0), EC 1.1.1.211, 1.1.1.35
   3-Oxohexanoyl-CoA + NADH + H+ <=> (S)-3-Hydroxyhexanoyl-CoA + NAD+  (mitochondria)
   Genes: (CBJ27233.1) or (CBJ29294.1)

3. enoyl-CoA hydratase (C6:0), EC 4.2.1.17, 4.2.1.74
   (S)-3-Hydroxyhexanoyl-CoA <=> trans-Hex-2-enoyl-CoA + H2O  (mitochondria)
   Genes: CBJ29156.1 and CBN76759.1

4. acetyl-CoA C-acyltransferase (C8:0), EC 2.3.1.9
   Hexanoyl-CoA (n-C6:0CoA) + Acetyl-CoA => CoA + 3-Oxooctanoyl-CoA  (mitochondria)
   Genes: CBJ49265.1

5. 3-hydroxyacyl-CoA dehydrogenase (C8:0), EC 1.1.1.211, 1.1.1.35
   3-Oxooctanoyl-CoA + NADH + H+ <=> (S)-3-Hydroxyoctanoyl-CoA + NAD+  (mitochondria)
   Genes: (CBJ27233.1) or (CBJ29294.1)

6. enoyl-CoA hydratase (C8:0), EC 4.2.1.17, 4.2.1.74
   (S)-3-Hydroxyoctanoyl-CoA <=> trans-Oct-2-enoyl-CoA + H2O  (mitochondria)
   Genes: CBJ29156.1 and CBN76759.1

7. acetyl-CoA C-acyltransferase (C10:0), EC 2.3.1.16, 2.3.1.9
   Octanoyl-CoA (n-C8:0CoA) + Acetyl-CoA => CoA + 3-Oxodecanoyl-CoA  (mitochondria)
   Genes: CBJ49265.1

8. 3-hydroxyacyl-CoA dehydrogenase (C10:0), EC 1.1.1.211, 1.1.1.35
   3-Oxodecanoyl-CoA + NADH + H+ <=> (S)-3-Hydroxydecanoyl-CoA + NAD+  (mitochondria)
   Genes: (CBJ27233.1) or (CBJ29294.1)

9. enoyl-CoA hydratase (C10:0), EC 4.2.1.17, 4.2.1.74
   (S)-3-Hydroxydecanoyl-CoA <=> trans-Dec-2-enoyl-CoA + H2O  (mitochondria)
   Genes: CBJ29156.1 and CBN76759.1

10. acetyl-CoA C-acyltransferase (C12:0), EC 2.3.1.9
   Decanoyl-CoA (n-C10:0CoA) + Acetyl-CoA => CoA + 3-Oxododecanoyl-CoA  (mitochondria)
   Genes: CBJ49265.1

11. 3-hydroxyacyl-CoA dehydrogenase (C12:0), EC 1.1.1.211, 1.1.1.35
   3-Oxododecanoyl-CoA + NADH + H+ <=> (S)-3-Hydroxydodecanoyl-CoA + NAD+  (mitochondria)
   Genes: (CBJ27233.1) or (CBJ29294.1)

12. enoyl-CoA hydratase (C12:0), EC 4.2.1.17, 4.2.1.74
   (S)-3-Hydroxydodecanoyl-CoA <=> trans-Dodec-2-enoyl-CoA + H2O  (mitochondria)
   Genes: CBJ29156.1 and CBN76759.1

13. acetyl-CoA C-acyltransferase (C14:0), EC 2.3.1.16, 2.3.1.9
   Dodecanoyl-CoA (n-C12:0CoA) + Acetyl-CoA => CoA + 3-Oxotetradecanoyl-CoA  (mitochondria)
   Genes: CBJ49265.1

14. 3-hydroxyacyl-CoA dehydrogenase (C14:0), EC 1.1.1.211, 1.1.1.35
   3-Oxotetradecanoyl-CoA + NADH + H+ <=> (S)-3-Hydroxytetradecanoyl-CoA + NAD+  (mitochondria)
   Genes: (CBJ27233.1) or (CBJ29294.1)

15. enoyl-CoA hydratase (C14:0), EC 4.2.1.17, 4.2.1.74
   (S)-3-Hydroxytetradecanoyl-CoA <=> trans-Tetradec-2-enoyl-CoA + H2O  (mitochondria)
   Genes: CBJ29156.1 and CBN76759.1

16. acetyl-CoA C-acyltransferase (C16:0), EC 2.3.1.155, 2.3.1.16, 2.3.1.9
   Tetradecanoyl-CoA (n-C14:0CoA) + Acetyl-CoA => CoA + 3-Oxohexadecanoyl-CoA  (mitochondria)
   Genes: CBJ49265.1

17. 3-hydroxyacyl-CoA dehydrogenase (C16:0), EC 1.1.1.211, 1.1.1.35
   3-Oxohexadecanoyl-CoA + NADH + H+ <=> (S)-3-Hydroxyhexadecanoyl-CoA + NAD+  (mitochondria)
   Genes: (CBJ27233.1) or (CBJ29294.1)

18. enoyl-CoA hydratase (C16:0), EC 4.2.1.17, 4.2.1.74
   (S)-3-Hydroxyhexadecanoyl-CoA <=> trans-Hexadec-2-enoyl-CoA + H2O  (mitochondria)
   Genes: CBJ29156.1 and CBN76759.1